Phenylalanine, tyrosine and tryptophan biosynthesis in Gardnerella vaginalis
Subsystem of 2702.269 (emmamglass/bacterialvaginosis_interactions), a genome-scale metabolic model of Gardnerella vaginalis. It holds 14 reactions and 12 genes.
The model file names no subsystems; reactions are grouped by the subsystem or pathway that their identifiers have in BiGG, VMH, KEGG or MetaCyc, so a group may be only a fragment of its pathway.
Identifiers like gvg:HMPREF0421_20764 are KEGG genes, often of other species, which seem to stand in for this genome's matching genes.

- Shikimate + NADP <=> NADPH + H+ + 3-Dehydroshikimate in the cytosol. Shikimate 5-Dehydrogenase (EC 1.1.1.25, 1.1.1.282), encoded by gvg:HMPREF0421_20764.
- 5-Dehydroquinate <=> H2O + 3-Dehydroshikimate in the cytosol. 3-DEHYDROQUINATE-DEHYDRATASE-RXN (EC 4.2.1.10), encoded by gvg:HMPREF0421_21085.
- ATP + Shikimate <=> 3-phosphoshikimate + ADP + H+ in the cytosol. ATP:shikimate 3-phosphotransferase (EC 2.7.1.71), encoded by gvg:HMPREF0421_21086.
- Phosphoenolpyruvate + 3-phosphoshikimate => 5-O--1-Carboxyvinyl-3-phosphoshikimate + Phosphate in the cytosol. 3-Phosphoshikimate 1-Carboxyvinyltransferase (EC 2.5.1.19), encoded by gvg:HMPREF0421_20573.
- 5-O--1-Carboxyvinyl-3-phosphoshikimate => Phosphate + Chorismate in the cytosol. Chorismate Synthase (EC 4.2.3.5), encoded by gvg:HMPREF0421_21087.
- Chorismate => Prephenate in the cytosol. Chorismate Mutase (EC 5.4.99.5), encoded by gvg:HMPREF0421_20057 or gvg:HMPREF0421_21122.
- H+ + Prephenate => H2O + CO2 + Phenylpyruvate in the cytosol. Prephenate Dehydratase (EC 4.2.1.51, 4.2.1.91), encoded by vbr:A6E01_16510 or gvg:HMPREF0421_21122 or bbay:A4V04_08065.
- NAD + Prephenate => NADH + CO2 + p-hydroxyphenylpyruvate in the cytosol. Prephenate Dehydrogenase (EC 1.3.1.12), encoded by gvg:HMPREF0421_21121.
- Anthranilate + PRPP => N-5-phosphoribosyl-anthranilate + PPi + H+ in the cytosol. ANPRT (EC 2.4.2.18), encoded by daa:AKL17_1428.
- N-5-phosphoribosyl-anthranilate <=> 1-(2-carboxyphenylamino)-1-deoxyribulose 5-phosphate in the cytosol. N-(5-Phospho-beta-D-ribosyl)anthranilate ketol-isomerase (EC 5.3.1.24), no gene assigned.
- 1-(2-carboxyphenylamino)-1-deoxyribulose 5-phosphate + H+ => Indoleglycerol phosphate + H2O + CO2 in the cytosol. 1-(2-Carboxyphenylamino)-1-Deoxy-D-Ribulose-5-Phosphate Carboxy-Lyase(Cyclizing) (EC 4.1.1.48), no gene assigned.
- Pretyrosine + H+ => L-Phenylalanine + H2O + CO2 in the cytosol. L-Arogenate hydro-lyase (decarboxylating) (EC 4.2.1.51, 4.2.1.91), encoded by vbr:A6E01_16510 or gvg:HMPREF0421_21122 or bbay:A4V04_08065.
- H2O + Phosphoenolpyruvate + D-Erythrose4-phosphate => Phosphate + DAHP in the cytosol. Dahpsyn-Rxn.N (EC 2.5.1.54, 4.1.2.15), encoded by gvg:HMPREF0421_20347.
- DAHP => Phosphate + 5-Dehydroquinate in the cytosol. 3-Dehydroquinate-Synthase-Rxn.D (EC 4.2.3.4), encoded by gvg:HMPREF0421_21086.

Genes: gvg:HMPREF0421_21085, gvg:HMPREF0421_20764, gvg:HMPREF0421_21086, gvg:HMPREF0421_20573, gvg:HMPREF0421_20057, gvg:HMPREF0421_21122, daa:AKL17_1428, vbr:A6E01_16510, bbay:A4V04_08065, gvg:HMPREF0421_21121, gvg:HMPREF0421_20347, gvg:HMPREF0421_21087